Citrate cycle (TCA cycle) in Arabidopsis thaliana
Subsystem of Arabidopsis_thaliana_SEED_model (SysBioInra/RBApy), a genome-scale metabolic model of Arabidopsis thaliana. It holds 16 reactions and 28 genes.
The model file names no subsystems; reactions are grouped by the subsystem or pathway that their identifiers have in BiGG, VMH, KEGG or MetaCyc, so a group may be only a fragment of its pathway.

- NAD + L-Malate ⇌ NADH + Oxaloacetate + H+ in the cytosol_0. (S)-malate:NAD+ oxidoreductase (EC 1.1.1.299, 1.1.1.37), encoded by MDH [AT3G47520.1] or c-NAD-MDH1 [AT1G04410.1] or c-NAD-MDH2 [AT5G43330.1] or PMDH1 [AT2G22780.1] or PMDH2 [AT5G09660.4] or mMDH2 [AT3G15020.1] or c-NAD-MDH3 [AT5G56720.1] or mMDH1 [AT1G53240.1].
- ATP + CoA + Citrate ⇌ ADP + Phosphate + Acetyl-CoA + Oxaloacetate in the cytosol_0. acetyl CoA oxaloacetate C acetyltransferase pro S carboxymethyl forming ADP phosphorylating (EC 2.3.3.8), encoded by (ACLA-2 [AT1G60810.1] or ACLA-1 [AT1G10670.3] or ACLA-3 [AT1G09430.1]) or (ACLB-2 [AT5G49460.1] or ACLB-1 [AT3G06650.1]).
- NAD + L-Malate ⇌ NADH + Oxaloacetate + H+ in the stroma_0. (S)-malate:NAD+ oxidoreductase (EC 1.1.1.299, 1.1.1.37), encoded by MDH [AT3G47520.1] or c-NAD-MDH1 [AT1G04410.1] or c-NAD-MDH2 [AT5G43330.1] or PMDH1 [AT2G22780.1] or PMDH2 [AT5G09660.4] or mMDH2 [AT3G15020.1] or c-NAD-MDH3 [AT5G56720.1] or mMDH1 [AT1G53240.1].
- NAD + L-Malate ⇌ NADH + Oxaloacetate + H+ in the mitochondria_0. (S)-malate:NAD+ oxidoreductase (EC 1.1.1.299, 1.1.1.37), encoded by MDH [AT3G47520.1] or c-NAD-MDH1 [AT1G04410.1] or c-NAD-MDH2 [AT5G43330.1] or PMDH1 [AT2G22780.1] or PMDH2 [AT5G09660.4] or mMDH2 [AT3G15020.1] or c-NAD-MDH3 [AT5G56720.1] or mMDH1 [AT1G53240.1].
- H2O + Acetyl-CoA + Oxaloacetate → CoA + H+ + Citrate in the mitochondria_0. citrate condensing enzyme m0 (EC 2.3.3.1, 2.3.3.16, 2.3.3.3), encoded by CSY5 [AT3G60100.1] or CSY3 [AT2G42790.1] or CSY2 [AT3G58750.1] or CSY1 [AT3G58740.1] or ATCS [AT2G44350.2].
- Citrate ⇌ H2O + cis-Aconitate in the mitochondria_0. citrate hydro lyase cis aconitate forming m0 (EC 4.2.1.3, 4.2.1.4), encoded by ACO2 [AT4G26970.1] or ACO1 [AT4G35830.1] or ACO3 [AT2G05710.1].
- D-threo-Isocitric acid ⇌ H2O + cis-Aconitate in the mitochondria_0. isocitrate hydro lyase cis aconitate forming m0 (EC 4.2.1.3), encoded by ACO2 [AT4G26970.1] or ACO1 [AT4G35830.1] or ACO3 [AT2G05710.1].
- NAD + L-Malate ⇌ NADH + Oxaloacetate + H+ in the peroxisome_0. (S)-malate:NAD+ oxidoreductase (EC 1.1.1.299, 1.1.1.37), encoded by MDH [AT3G47520.1] or c-NAD-MDH1 [AT1G04410.1] or c-NAD-MDH2 [AT5G43330.1] or PMDH1 [AT2G22780.1] or PMDH2 [AT5G09660.4] or mMDH2 [AT3G15020.1] or c-NAD-MDH3 [AT5G56720.1] or mMDH1 [AT1G53240.1].
- H2O + Acetyl-CoA + Oxaloacetate → CoA + H+ + Citrate in the peroxisome_0. citrate condensing enzyme x0 (EC 2.3.3.1, 2.3.3.16, 2.3.3.3), encoded by CSY5 [AT3G60100.1] or CSY3 [AT2G42790.1] or CSY2 [AT3G58750.1] or CSY1 [AT3G58740.1] or ATCS [AT2G44350.2].
- ATP + CoA + Succinate ⇌ ADP + Phosphate + Succinyl-CoA in the mitochondria_0. Succinate:CoA ligase (ADP-forming) (EC 6.2.1.5), encoded by (AT5G08300 [AT5G08300.1] or AT5G23250 [AT5G23250.1]) or AT2G20420 [AT2G20420.1].
- L-Malate ⇌ H2O + Fumarate in the mitochondria_0. S malate hydro lyase fumarate forming m0 (EC 4.2.1.2), encoded by FUM1 [AT2G47510.1] or FUM2 [AT5G50950.1].
- Citrate ⇌ H2O + cis-Aconitate in the cytosol_0. citrate hydro lyase cis aconitate forming (EC 4.2.1.3, 4.2.1.4), encoded by ACO2 [AT4G26970.1] or ACO1 [AT4G35830.1] or ACO3 [AT2G05710.1].
- D-threo-Isocitric acid ⇌ H2O + cis-Aconitate in the cytosol_0. isocitrate hydro lyase cis aconitate forming (EC 4.2.1.3), encoded by ACO2 [AT4G26970.1] or ACO1 [AT4G35830.1] or ACO3 [AT2G05710.1].
- Citrate ⇌ H2O + cis-Aconitate in the stroma_0. citrate hydro lyase cis aconitate forming d0 (EC 4.2.1.3, 4.2.1.4), encoded by ACO2 [AT4G26970.1] or ACO1 [AT4G35830.1] or ACO3 [AT2G05710.1].
- D-threo-Isocitric acid ⇌ H2O + cis-Aconitate in the stroma_0. isocitrate hydro lyase cis aconitate forming d0 (EC 4.2.1.3), encoded by ACO2 [AT4G26970.1] or ACO1 [AT4G35830.1] or ACO3 [AT2G05710.1].
- NAD + D-threo-Isocitric acid → NADH + CO2 + 2-Oxoglutarate in the mitochondria_0. Isocitrate NAD plus oxidoreductase decarboxylating m0 (EC 1.1.1.286, 1.1.1.41), encoded by IDH-VI [AT3G09810.1] or IDH-V [AT5G03290.1].